Cardiolipin Biosynthesis CL(i-13:0/18:0/i-21:0/23:0) (SMP0320523)

Organism: Mus musculus
Category: Metabolite Pathway / Metabolic

Description:
Cardiolipin (CL) is an important component of the inner mitochondrial membrane where it constitutes about 20% of the total lipid composition. It is essential for the optimal function of numerous enzymes that are involved in mitochondrial energy metabolism (Wikipedia). Cardiolipin biosynthesis occurs mainly in the mitochondria, but there also exists an alternative synthesis route for CDP-diacylglycerol that takes place in the endoplasmic reticulum. This second route may supplement this pathway. All membrane-localized enzymes are coloured dark green in the image. First, dihydroxyacetone phosphate (or glycerone phosphate) from glycolysis is used by the cytosolic enzyme glycerol-3-phosphate dehydrogenase [NAD(+)] to synthesize sn-glycerol 3-phosphate. Second, the mitochondrial outer membrane enzyme glycerol-3-phosphate acyltransferase esterifies an acyl-group to the sn-1 position of sn-glycerol 3-phosphate to form 1-acyl-sn-glycerol 3-phosphate (lysophosphatidic acid or LPA). Third, the enzyme 1-acyl-sn-glycerol-3-phosphate acyltransferase converts LPA into phosphatidic acid (PA or 1,2-diacyl-sn-glycerol 3-phosphate) by esterifying an acyl-group to the sn-2 position of the glycerol backbone. PA is then transferred to the inner mitochondrial membrane to continue cardiolipin synthesis. Fourth, magnesium-dependent phosphatidate cytidylyltransferase catalyzes the conversion of PA into CDP-diacylglycerol. Fifth, CDP-diacylglycerol--glycerol-3-phosphate 3-phosphatidyltransferase synthesizes phosphatidylglycerophosphate (PGP). Sixth, phosphatidylglycerophosphatase and protein-tyrosine phosphatase dephosphorylates PGP to form phosphatidylglycerol (PG). Last, cardiolipin synthase catalyzes the synthesis of cardiolipin by transferring a phosphatidyl group from a second CDP-diacylglycerol to PG. It requires a divalent metal cation cofactor.

References:
PMID 3027100, PMID 3755721, PMID 3015943, PMID 1721057, PMID 16682971, PMID 16141072